KBase model GCF_000195955.2: Porphyrin and chlorophyll metabolism
Organism: Mycobacterium tuberculosis H37Rv
35 reactions and 22 genes.
The model file names no subsystems; reactions are grouped by the subsystem or pathway that their identifiers have in BiGG, VMH, KEGG or MetaCyc, so a group may be only a fragment of its pathway.

- 4 H+ + UroporphyrinogenI <-> 4 CO2 + CoproporphyrinogenI in the cytosol. Uroporphyrinogen I carboxy-lyase (EC 4.1.1.37), encoded by hemE [Rv2678c].
- S-Adenosyl-L-methionine + Precorrin 2 <-> S-Adenosyl-homocysteine + H+ + Precorrin 3A in the cytosol. S-Adenosyl-L-methionine:precorrin-4 C20-methyltransferase (EC 2.1.1.130), encoded by cobIJ [Rv2066].
- S-Adenosyl-L-methionine + Cobalt-precorrin 4 <-> S-Adenosyl-homocysteine + H+ + Cobalt-precorrin 5 in the cytosol. cobalt-precorrin-4 methyltransferase (EC 2.1.1.133), encoded by cobM [Rv2071c].
- S-Adenosyl-L-methionine + Precorrin 4 <-> S-Adenosyl-homocysteine + H+ + Precorrin 5 in the cytosol. S-adenosyl-L-methionine:precorrin-4 C11 methyltransferase (EC 2.1.1.133), encoded by cobM [Rv2071c].
- S-Adenosyl-L-methionine + Precorrin 3B <-> S-Adenosyl-homocysteine + 2 H+ + Precorrin 4 in the cytosol. S-Adenosyl-L-methionine:precorrin-3B C17-methyltransferase (EC 2.1.1.131), encoded by cobIJ [Rv2066].
- S-Adenosyl-L-methionine + Cobalt-precorrin 3 <-> S-Adenosyl-homocysteine + Cobalt-precorrin 4 in the cytosol. precorrin-3B C17-methyltransferase (EC 2.1.1.131), encoded by cobIJ [Rv2066].
- 2 5-Aminolevulinate -> 2 H2O + H+ + Porphobilinogen in the cytosol. 5-aminolevulinate hydro-lyase (adding 5-aminolevulinate and cyclizing; porphobilinogen-forming) (EC 4.2.1.24), encoded by hemB [Rv0512].
- H2O + 4 Porphobilinogen -> 4 NH3 + Hydroxymethylbilane in the cytosol. porphobilinogen:(4-[2-carboxyethyl]-3-[carboxymethyl]pyrrol-2-yl)methyltransferase (hydrolysing) (EC 2.5.1.61, 4.3.1.8), encoded by hemC [Rv0510].
- Hydroxymethylbilane <-> H2O + UroporphyrinogenIII in the cytosol. Hydroxymethylbilane hydro-lyase(cyclizing) (EC 4.2.1.75), encoded by hemD [Rv0511].
- 4 H+ + UroporphyrinogenIII <-> 4 CO2 + CoproporphyrinogenIII in the cytosol. Uroporphyrinogen-III carboxy-lyase (EC 4.1.1.37), encoded by hemE [Rv2678c].
- O2 + 2 H+ + CoproporphyrinogenIII <-> 2 H2O + 2 CO2 + ProtoporphyrinogenIX in the cytosol. Coproporphyrinogen:oxygen oxidoreductase(decarboxylating) (EC 1.3.3.3), encoded by hemN [Rv2388c].
- 3 O2 + 2 ProtoporphyrinogenIX <-> 6 H2O + 2 Protoporphyrin in the cytosol. Protoporphyrinogen-IX:oxygen oxidoreductase (EC 1.3.3.4), encoded by hemY [Rv2677c].
- Protoporphyrin + Fe2+ <-> Heme + 2 H+ in the cytosol. protoheme ferro-lyase (protoporphyrin-forming) (EC 4.99.1.1), encoded by hemZ [Rv1485].
- H2O + Heme + Farnesyldiphosphate <-> PPi + H+ + hemeO in the cytosol. protoheme IX farnesyltransferase (EC 2.5.1.-), encoded by Rv1451.
- H+ + L-Threonine phosphate -> CO2 + (R)-1-Aminopropan-2-yl phosphate in the cytosol. L-threonine-O-3-phosphate carboxy-lyase (EC 4.1.1.81), encoded by cobC [Rv2231c].
- ATP + (R)-1-Aminopropan-2-yl phosphate + Adenosylcobyric acid <-> ADP + Phosphate + H+ + Adenosyl cobinamide phosphate in the cytosol. adenosylcobyric acid:(R)-1-aminopropan-2-yl phosphate ligase (EC 6.3.1.10), encoded by cobD [Rv2236c].
- ATP + Adenosyl cobinamide <-> ADP + H+ + Adenosyl cobinamide phosphate in the cytosol. Adenosyl cobinamide kinase (EC 2.7.1.156), encoded by cobU [Rv0254c].
- GTP + Adenosyl cobinamide phosphate <-> PPi + H+ + Adenosylcobinamide-GDP in the cytosol. Adenosyl cobinamide phosphate guanyltransferase (EC 2.7.7.62), encoded by cobU [Rv0254c].
- alpha-Ribazole + Adenosylcobinamide-GDP <-> H+ + GMP + Calomide in the cytosol. Adenosylcobalamin 5'-phosphate synthase (EC 2.7.8.26), encoded by cobS [Rv2208].
- GTP + Adenosyl cobinamide <-> GDP + H+ + Adenosyl cobinamide phosphate in the cytosol. rxn04413 (EC 2.7.1.156), encoded by cobU [Rv0254c].
- 5-Aminolevulinate <-> L-Glutamate1-semialdehyde in the cytosol. (S)-4-Amino-5-oxopentanoate 4,5-aminomutase (EC 5.4.3.8), encoded by hemL [Rv0524].
- NADPH + H+ + L-Glutamyl-tRNA-Glu <-> NADP + L-Glutamate1-semialdehyde + tRNA-Glu in the cytosol. L-glutamate-semialdehyde: NADP+ oxidoreductase(L-glutamyl-tRNA(Glu)-forming) (EC 1.2.1.70), encoded by hemA [Rv0509].
- ATP + L-Glutamate + tRNA-Glu -> PPi + AMP + H+ + L-Glutamyl-tRNA-Glu in the cytosol. L-Glutamate:tRNA(Glu) ligase (AMP-forming) (EC 6.1.1.17, 6.1.1.24), encoded by gltS [Rv2992c].
- 2 H+ + Cobalt-precorrin 8 <-> Cobyrinate in the cytosol. precorrin-8X methylmutase (EC 5.4.1.2, 5.4.99.60), encoded by cobH [Rv2065].
- FMNH2 + 2 Cob(II)yrinate diamide <-> FMN + 3 H+ + 2 Cob(I)yrinate diamide in the cytosol. cob(II)yrinic acid-a,c-diamide:FMN oxidoreductase (EC 1.16.8.1), encoded by Rv0306.
- ATP + H+ + Cob(I)yrinate diamide <-> Triphosphate + Adenosyl cobyrinate diamide in the cytosol. ATP:cob(I)yrinic acid-a,c-diamide Cobeta-adenosyltransferase (EC 2.5.1.17), encoded by cobO [Rv2849c].
- ATP + H+ + Cobinamide <-> Triphosphate + Adenosyl cobinamide in the cytosol. ATP:cobinamide Cobeta-adenosyltransferase (EC 2.5.1.17), encoded by cobO [Rv2849c].
- ATP + 1-Aminopropan-2-ol + Adenosylcobyric acid <-> ADP + Phosphate + H+ + Adenosyl cobinamide in the cytosol. adenosylcobyric acid:(R)-1-aminopropan-2-ol ligase (ADP-forming) (EC 6.3.1.10), encoded by cobD [Rv2236c].
- 4 H2O + 4 ATP + 4 L-Glutamine + Adenosyl cobyrinate diamide <-> 4 ADP + 4 Phosphate + 4 L-Glutamate + 4 H+ + Adenosylcobyric acid in the cytosol. adenosylcobyric acid synthase (glutamine-hydrolysing) (EC 6.3.5.10), encoded by cobQ1 [Rv0255c].
- Nicotinate ribonucleotide + Dimethylbenzimidazole <-> H+ + Niacin + alpha-Ribazole 5'-phosphate in the cytosol. Nicotinate-nucleotide:dimethylbenzimidazole phospho-D-ribosyltransferase (EC 2.4.2.21), encoded by cobT [Rv2207].
- H2O + alpha-Ribazole 5'-phosphate -> Phosphate + alpha-Ribazole in the cytosol. alpha-ribazole 5-phosphate phosphatase (EC 3.1.3.73), no gene assigned.
- 3 H+ + Precorrin 8 <-> Hydrogenobyrinate in the cytosol. Precorrin 8X 11,12-methylmutase (EC 5.4.1.2, 5.4.99.61), encoded by cobH [Rv2065].
- 2 H2O + 4 fe3 -> O2 + 4 H+ + 4 Fe2+ in the cytosol. Fe(II):oxygen oxidoreductase (EC 1.16.3.1), no gene assigned.
- Sirohydrochlorin + Fe2+ -> 2 H+ + Siroheme in the cytosol. S-Adenosyl-L-methionine:uroporphyrin-III C-methyltransferase (EC 4.99.1.4), no gene assigned.
- NAD + Precorrin 2 -> NADH + 2 H+ + Sirohydrochlorin in the cytosol. S-Adenosyl-L-methionine:uroporphyrin-III C-methyltransferase (EC 1.3.1.76), no gene assigned.